Path2Models BMID000000141443: Benzoate degradation
Organism: Neisseria meningitidis serogroup C / serotype 2a (strain ATCC 700532 / FAM18)
4 reactions and 3 genes.
The model assigns no subsystems; reactions are grouped by the KEGG pathway of their KEGG reaction, so a group may be only a fragment of its pathway. Arrows are two-way because the pipeline did not curate directions.

1. R03966 (MNXR59574_i), EC 5.3.2.-, 5.3.2.6
   (3E)-2-oxohex-3-enedioate <-> (3E)-2-oxohex-3-enedioate  (intracellular)
   Genes: NMC1411

2. 4-Oxalocrotonate carboxy-lyase (MNXR59375_i), EC 4.1.1.77
   H(+) + (3E)-2-oxohex-3-enedioate <-> CO(2) + 2-Hydroxy-2,4-pentadienoate  (intracellular)

3. 2-Hydroxymuconate semialdehyde:NAD+ 6-oxidoreductase (MNXR55632_i), EC 1.2.1.-, 1.2.1.32, 1.2.1.85
   2-Hydroxymuconate semialdehyde + H2O + NAD(+) <-> H(+) + NADH(2-) + (3E)-2-oxohex-3-enedioate  (intracellular)
   Genes: MetaCyc_GJDX_1837_MONOMER

4. acetaldehyde:NAD+ oxidoreductase (CoA-acetylating) (MNXR353_i), EC 1.2.1.10
   H(+) + NADH(2-) + acetyl-CoA(4-) <-> CoA + acetaldehyde + NAD(+)  (intracellular)
   Genes: MetaCyc_GJDX_1225_MONOMER